One subsystem of SRR9222178.asm1 (Gibbons-Lab/2021_microbiome_course_data), a genome-scale metabolic model of an organism or community that the file does not name: 12 reactions and 10 genes.
The model file names no subsystems; reactions are grouped by the subsystem or pathway that their identifiers have in BiGG, VMH, KEGG or MetaCyc, so a group may be only a fragment of its pathway.

- (S)-2-Hydroxyglutarate + Nicotinamide adenine dinucleotide <-> 2-Oxoglutarate + H+ + Nicotinamide adenine dinucleotide - reduced in the cytosol. (S)-alpha-hydroxyglutarate dehydrogenase (EC 1.1.1.272, 1.1.1.399), encoded by k141_135_6.
- ATP + (R)-Glycerate -> D-Glycerate 2-phosphate + ADP + H+ in the cytosol. Glycerate kinase (EC 2.7.1.165, 2.7.1.31), encoded by k141_118_72.
- L-Aspartate 4-semialdehyde + H+ + Nicotinamide adenine dinucleotide - reduced -> L-Homoserine + Nicotinamide adenine dinucleotide in the cytosol. Homoserine dehydrogenase  NADH   irreversible (EC 1.1.1.3), encoded by k141_77_13.
- 3-Phospho-D-glycerate + Nicotinamide adenine dinucleotide -> 3-Phosphohydroxypyruvate + H+ + Nicotinamide adenine dinucleotide - reduced in the cytosol. Phosphoglycerate dehydrogenase (EC 1.1.1.95), encoded by k141_135_6.
- 3-Phosphohydroxypyruvate + L-Glutamate -> 2-Oxoglutarate + O-Phospho-L-serine in the cytosol. Phosphoserine transaminase (EC 2.6.1.52), encoded by k141_78_128.
- H2O + O-Phospho-L-serine -> Phosphate + L-Serine in the cytosol. Phosphoserine phosphatase (L-serine) (EC 3.1.3.3), encoded by k141_182_60.
- L-Serine + 5,6,7,8-Tetrahydrofolate <-> Glycine + H2O + 5,10-Methylenetetrahydrofolate in the cytosol. Glycine hydroxymethyltransferase, reversible (EC 2.1.2.1), encoded by k141_214_8.
- Acetyl-CoA + Glycine <-> L-2-Amino-3-oxobutanoate + Coenzyme A in the cytosol. Glycine C-acetyltransferase (EC 2.3.1.29, 2.3.1.37), no gene assigned.
- Nicotinamide adenine dinucleotide phosphate + L-Serine <-> 2-Aminomalonate semialdehyde + H+ + Nicotinamide adenine dinucleotide phosphate - reduced in the cytosol. L-serine dehydrogenase (EC 1.1.1.276), encoded by k141_188_8.
- L-Serine -> Ammonium + Pyruvate in the cytosol. L-serine deaminase (EC 4.3.1.15, 4.3.1.17, 4.3.1.19), encoded by k141_0_44 or k141_198_15.
- H2O + O2 + Sarcosine -> Formaldehyde + Glycine + Hydrogen peroxide in the cytosol. Sarcosine oxidase (EC 1.5.3.1), encoded by k141_198_5.
- D-Serine -> Ammonium + Pyruvate in the cytosol. D-serine deaminase (EC 4.3.1.18), encoded by k141_198_15.

Subsystem: Glycine and Serine Metabolism